Pathway: Aminoacyl-tRNA biosynthesis - Thalassolituus oleivorans R6-15
KEGG pathway tor00970
Organism: Thalassolituus oleivorans R6-15 (Prokaryotes > Bacteria > other Gammaproteobacteria > Thalassolituus)
Derived from the reference map by orthology, which does not show that the pathway is active here.
Class: Genetic Information Processing > Translation

[Reactions]
- L-Tyrosine => L-Tyrosyl-tRNA(Tyr). ATP + L-Tyrosine + tRNA(Tyr) <=> AMP + Diphosphate + L-Tyrosyl-tRNA(Tyr) (R02918, EC 6.1.1.1). Catalysed by tyrosyl-tRNA synthetase: R615_01485.
- L-Alanine => L-Alanyl-tRNA. ATP + L-Alanine + tRNA(Ala) <=> AMP + Diphosphate + L-Alanyl-tRNA (R03038, EC 6.1.1.7). Catalysed by alanyl-tRNA synthetase: R615_14640.
- L-Arginine => L-Arginyl-tRNA(Arg). ATP + L-Arginine + tRNA(Arg) <=> AMP + Diphosphate + L-Arginyl-tRNA(Arg) (R03646, EC 6.1.1.19). Catalysed by arginyl-tRNA synthetase: argS (R615_01560).
- L-Asparaginyl-tRNA(Asn) => L-Aspartyl-tRNA(Asn). L-Asparaginyl-tRNA(Asn) + L-Glutamate + Orthophosphate + ADP <=> L-Aspartyl-tRNA(Asn) + L-Glutamine + ATP + H2O (R04212, EC 6.3.5.6). Catalysed by aspartyl-tRNA(Asn)/glutamyl-tRNA(Gln) amidotransferase subunit A: R615_02045; aspartyl-tRNA(Asn)/glutamyl-tRNA(Gln) amidotransferase subunit B: gatB (R615_02040); aspartyl-tRNA(Asn)/glutamyl-tRNA(Gln) amidotransferase subunit C: R615_02050.
- L-Cysteine => L-Cysteinyl-tRNA(Cys). ATP + L-Cysteine + tRNA(Cys) <=> AMP + Diphosphate + L-Cysteinyl-tRNA(Cys) (R03650, EC 6.1.1.16). Catalysed by cysteinyl-tRNA synthetase: R615_08275.
- L-Glutamine => Glutaminyl-tRNA. ATP + L-Glutamine + tRNA(Gln) <=> AMP + Diphosphate + Glutaminyl-tRNA (R03652, EC 6.1.1.18). Catalysed by glutaminyl-tRNA synthetase: R615_08270.
- Glutaminyl-tRNA => L-Glutamyl-tRNA(Gln). Glutaminyl-tRNA + L-Glutamate + Orthophosphate + ADP <=> L-Glutamyl-tRNA(Gln) + L-Glutamine + ATP + H2O (R03905, EC 6.3.5.7). Catalysed by aspartyl-tRNA(Asn)/glutamyl-tRNA(Gln) amidotransferase subunit A: R615_02045; aspartyl-tRNA(Asn)/glutamyl-tRNA(Gln) amidotransferase subunit B: gatB; aspartyl-tRNA(Asn)/glutamyl-tRNA(Gln) amidotransferase subunit C: R615_02050.
- Glycine => Glycyl-tRNA(Gly). ATP + Glycine + tRNA(Gly) <=> AMP + Diphosphate + Glycyl-tRNA(Gly) (R03654, EC 6.1.1.14). Catalysed by glycyl-tRNA synthetase alpha chain: R615_00085; glycyl-tRNA synthetase beta chain: glyS (R615_00080).
- L-Histidine => L-Histidyl-tRNA(His). ATP + L-Histidine + tRNA(His) <=> AMP + Diphosphate + L-Histidyl-tRNA(His) (R03655, EC 6.1.1.21). Catalysed by histidyl-tRNA synthetase: hisS (R615_12625).
- L-Isoleucine => L-Isoleucyl-tRNA(Ile). ATP + L-Isoleucine + tRNA(Ile) <=> AMP + Diphosphate + L-Isoleucyl-tRNA(Ile) (R03656, EC 6.1.1.5). Catalysed by isoleucyl-tRNA synthetase: ileS (R615_03290).
- L-Leucine => L-Leucyl-tRNA. ATP + L-Leucine + tRNA(Leu) <=> AMP + Diphosphate + L-Leucyl-tRNA (R03657, EC 6.1.1.4). Catalysed by leucyl-tRNA synthetase: leuS (R615_14010).
- L-Lysine => L-Lysyl-tRNA. ATP + L-Lysine + tRNA(Lys) <=> AMP + Diphosphate + L-Lysyl-tRNA (R03658, EC 6.1.1.6). Catalysed by lysyl-tRNA synthetase, class II: lysS (R615_05055).
- L-Methionine => L-Methionyl-tRNA. ATP + L-Methionine + tRNA(Met) <=> AMP + Diphosphate + L-Methionyl-tRNA (R03659, EC 6.1.1.10). Catalysed by methionyl-tRNA synthetase: metG (R615_12530).
- L-Methionyl-tRNA + 10-Formyltetrahydrofolate <=> Tetrahydrofolate + N-Formylmethionyl-tRNA (R03940, EC 2.1.2.9). Catalysed by methionyl-tRNA formyltransferase: fmt (R615_00610).
- L-Phenylalanine => L-Phenylalanyl-tRNA(Phe). ATP + L-Phenylalanine + tRNA(Phe) <=> AMP + Diphosphate + L-Phenylalanyl-tRNA(Phe) (R03660, EC 6.1.1.20). Catalysed by phenylalanyl-tRNA synthetase alpha chain: R615_06730; phenylalanyl-tRNA synthetase beta chain: R615_06735.
- L-Proline => L-Prolyl-tRNA(Pro). ATP + L-Proline + tRNA(Pro) <=> AMP + Diphosphate + L-Prolyl-tRNA(Pro) (R03661, EC 6.1.1.15). Catalysed by prolyl-tRNA synthetase: R615_10335.
- L-Serine => L-Seryl-tRNA(Ser). ATP + L-Serine + tRNA(Ser) <=> AMP + Diphosphate + L-Seryl-tRNA(Ser) (R03662, EC 6.1.1.11). Catalysed by seryl-tRNA synthetase: R615_08680.
- L-Threonine => L-Threonyl-tRNA(Thr). ATP + L-Threonine + tRNA(Thr) <=> AMP + Diphosphate + L-Threonyl-tRNA(Thr) (R03663, EC 6.1.1.3). Catalysed by threonyl-tRNA synthetase: thrS (R615_06710).
- L-Tryptophan => L-Tryptophanyl-tRNA(Trp). ATP + L-Tryptophan + tRNA(Trp) <=> AMP + Diphosphate + L-Tryptophanyl-tRNA(Trp) (R03664, EC 6.1.1.2). Catalysed by tryptophanyl-tRNA synthetase: R615_06170, R615_06175.
- L-Valine => L-Valyl-tRNA(Val). ATP + L-Valine + tRNA(Val) <=> AMP + Diphosphate + L-Valyl-tRNA(Val) (R03665, EC 6.1.1.9). Catalysed by valyl-tRNA synthetase: R615_10835.
- L-Aspartate => L-Aspartyl-tRNA(Asp). tRNA(Asp) + L-Aspartate + ATP <=> L-Aspartyl-tRNA(Asp) + Diphosphate + AMP (R05577, EC 6.1.1.12). Catalysed by aspartyl-tRNA synthetase: R615_07880.
- L-Glutamate => L-Glutamyl-tRNA(Glu). tRNA(Glu) + L-Glutamate + ATP <=> L-Glutamyl-tRNA(Glu) + Diphosphate + AMP (R05578, EC 6.1.1.17). Catalysed by glutamyl-tRNA synthetase: R615_08095.
- L-Serine => L-Seryl-tRNA(Sec). ATP + L-Serine + tRNA(Sec) <=> AMP + Diphosphate + L-Seryl-tRNA(Sec) (R08218, EC 6.1.1.11). Catalysed by seryl-tRNA synthetase: R615_08680.

[Other genes on the map]
- R615_08100: tRNA-Ala [K14218]
- R615_14615: tRNA-Arg [K14219]
- R615_14620: tRNA-Arg [K14219]
- R615_04705: tRNA-Arg [K14219]
- R615_08330: tRNA-Arg [K14219]
- R615_16375: tRNA-Arg [K14219]
- R615_06375: tRNA-Asn [K14220]
- R615_07070: tRNA-Asn [K14220]
- R615_08370: tRNA-Asp [K14221]
- R615_11730: tRNA-Asp [K14221]
- R615_11710: tRNA-Asp [K14221]
- R615_11720: tRNA-Asp [K14221]
- R615_08760: tRNA-Cys [K14222]
- R615_13260: tRNA-Gln [K14223]
- R615_08015: tRNA-Glu [K14224]
- R615_08105: tRNA-Glu [K14224]
- R615_08025: tRNA-Glu [K14224]
- R615_16275: tRNA-Gly [K14225]
- R615_08020: tRNA-Gly [K14225]
- R615_08755: tRNA-Gly [K14225]
- R615_08030: tRNA-Gly [K14225]
- R615_08335: tRNA-His [K14226]
- R615_08765: tRNA-Leu [K14228]
- R615_04035: tRNA-Leu [K14228]
- R615_10980: tRNA-Leu [K14228]
- R615_10985: tRNA-Leu [K14228]
- R615_16980: tRNA-Leu [K14228]
- R615_06990: tRNA-Lys [K14229]
- R615_06995: tRNA-Lys [K14229]
- R615_11060: tRNA-Met [K14230]
- R615_12320: tRNA-Met [K14230]
- R615_12325: tRNA-Met [K14230]
- R615_14520: tRNA-Met [K14230]
- R615_01590: tRNA-Phe [K14231]
- R615_07065: tRNA-Pro [K14232]
- R615_08325: tRNA-Pro [K14232]
- R615_06750: tRNA-Pro [K14232]
- R615_14625: tRNA-Ser [K14233]
- R615_08725: tRNA-Ser [K14233]
- R615_08065: tRNA-Ser [K14233]
- R615_00760: tRNA-Thr [K14234]
- R615_16270: tRNA-Thr [K14234]
- R615_16250: tRNA-Trp [K14235]
- R615_16280: tRNA-Tyr [K14236]
- R615_06445: tRNA-Val [K14237]
- R615_11705: tRNA-Val [K14237]
- R615_11725: tRNA-Val [K14237]
- R615_11715: tRNA-Val [K14237]
